A KEGG organism pathway
Organism: Marinilactibacillus sp. 15R (Prokaryotes > Bacteria > Bacilli > Marinilactibacillus)
Derived from the reference map by orthology, which does not show that the pathway is active here.

[Reaction sequence 1]
(1) D-Fructose 6-phosphate => D-Glucosamine 6-phosphate. L-Glutamine + D-Fructose 6-phosphate <=> L-Glutamate + D-Glucosamine 6-phosphate (R00768, EC 2.6.1.16). Catalysed by glutamine---fructose-6-phosphate transaminase (isomerizing): BKP56_00610.
(2) D-Glucosamine 6-phosphate => alpha-D-Glucosamine 1-phosphate. alpha-D-Glucosamine 1-phosphate <=> D-Glucosamine 6-phosphate (R02060, EC 5.4.2.10). Catalysed by phosphoglucosamine mutase: BKP56_04835.
(3) alpha-D-Glucosamine 1-phosphate => N-Acetyl-alpha-D-glucosamine 1-phosphate. Acetyl-CoA + alpha-D-Glucosamine 1-phosphate <=> CoA + N-Acetyl-alpha-D-glucosamine 1-phosphate (R05332, EC 2.3.1.157). Catalysed by bifunctional UDP-N-acetylglucosamine pyrophosphorylase / glucosamine-1-phosphate N-acetyltransferase: BKP56_00695.
(4) N-Acetyl-alpha-D-glucosamine 1-phosphate => UDP-N-acetyl-alpha-D-glucosamine. UTP + N-Acetyl-alpha-D-glucosamine 1-phosphate <=> Diphosphate + UDP-N-acetyl-alpha-D-glucosamine (R00416, EC 2.7.7.23). Catalysed by bifunctional UDP-N-acetylglucosamine pyrophosphorylase / glucosamine-1-phosphate N-acetyltransferase: BKP56_00695.
(5) UDP-N-acetyl-alpha-D-glucosamine => UDP-N-acetyl-3-(1-carboxyvinyl)-D-glucosamine. Phosphoenolpyruvate + UDP-N-acetyl-alpha-D-glucosamine <=> UDP-N-acetyl-3-(1-carboxyvinyl)-D-glucosamine + Orthophosphate (R00660, EC 2.5.1.7). Catalysed by UDP-N-acetylglucosamine 1-carboxyvinyltransferase: BKP56_04690, BKP56_06205.
(6) UDP-N-acetyl-3-(1-carboxyvinyl)-D-glucosamine => UDP-N-acetylmuramate. UDP-N-acetylmuramate + NAD+ <=> UDP-N-acetyl-3-(1-carboxyvinyl)-D-glucosamine + NADH + H+ (R03191, EC 1.3.1.98). Catalysed by UDP-N-acetylmuramate dehydrogenase: BKP56_05250. Alternatively: UDP-N-acetylmuramate + NADP+ <=> UDP-N-acetyl-3-(1-carboxyvinyl)-D-glucosamine + NADPH + H+ (R03192, EC 1.3.1.98). Catalysed by UDP-N-acetylmuramate dehydrogenase: BKP56_05250.

[Reaction sequence 2]
(1) UDP-N-acetyl-alpha-D-glucosamine => UDP-N-acetyl-2-amino-2-deoxy-D-glucuronate. UDP-N-acetyl-alpha-D-glucosamine + 2 NAD+ + H2O <=> UDP-N-acetyl-2-amino-2-deoxy-D-glucuronate + 2 NADH + 2 H+ (R00421, EC 1.1.1.136). Catalysed by UDP-N-acetyl-D-glucosamine/UDP-N-acetyl-D-galactosamine dehydrogenase: BKP56_11480.
(2) UDP-N-acetyl-2-amino-2-deoxy-D-glucuronate <=> UDP-N-acetyl-D-galactosaminuronic acid (R08706, EC 5.1.3.45). Catalysed by UDP-N-acetylglucosamine/UDP-N-acetyl-alpha-D-glucosaminouronate 4-epimerase: BKP56_11475.
(3) From the substrate of step 1: UDP-N-acetyl-alpha-D-glucosamine <=> UDP-N-acetyl-D-galactosamine (R00418, EC 5.1.3.7). Catalysed by UDP-N-acetylglucosamine/UDP-N-acetyl-alpha-D-glucosaminouronate 4-epimerase: BKP56_11475.
(4) UDP-N-acetyl-D-galactosamine => UDP-N-acetyl-D-galactosaminuronic acid. UDP-N-acetyl-D-galactosamine + 2 NAD+ + H2O <=> UDP-N-acetyl-D-galactosaminuronic acid + 2 NADH + 2 H+ (R06894, EC 1.1.1.-). Catalysed by UDP-N-acetyl-D-glucosamine/UDP-N-acetyl-D-galactosamine dehydrogenase: BKP56_11480.

[Reaction sequence 3]
(1) alpha-D-Glucose => alpha-D-Glucose 6-phosphate. ATP + alpha-D-Glucose <=> ADP + alpha-D-Glucose 6-phosphate (R01786, EC 2.7.1.2). Catalysed by glucokinase: BKP56_10020.
(2) alpha-D-Glucose 6-phosphate => D-Glucose 1-phosphate. D-Glucose 1-phosphate <=> alpha-D-Glucose 6-phosphate (R00959, EC 5.4.2.2). Catalysed by phosphoglucomutase: BKP56_05845.
(3) D-Glucose 1-phosphate => UDP-glucose. UTP + D-Glucose 1-phosphate <=> Diphosphate + UDP-glucose (R00289, EC 2.7.7.9). Catalysed by UTP--glucose-1-phosphate uridylyltransferase: BKP56_05825.

[Reaction sequence 4]
(1) alpha-D-Galactose => alpha-D-Galactose 1-phosphate. ATP + alpha-D-Galactose <=> ADP + alpha-D-Galactose 1-phosphate (R01092, EC 2.7.1.6). Catalysed by galactokinase: BKP56_04895.
(2) alpha-D-Galactose 1-phosphate => UDP-alpha-D-galactose. UDP-glucose + alpha-D-Galactose 1-phosphate <=> D-Glucose 1-phosphate + UDP-alpha-D-galactose (R00955, EC 2.7.7.12). Catalysed by UDPglucose--hexose-1-phosphate uridylyltransferase: BKP56_04900.

[Further reactions]
UDP-N-acetyl-alpha-D-glucosamine => UDP-2-acetamido-4-dehydro-2,6-dideoxyglucose. UDP-N-acetyl-alpha-D-glucosamine <=> UDP-2-acetamido-4-dehydro-2,6-dideoxyglucose + H2O (R10266, EC 4.2.1.135). Catalysed by UDP-N-acetylglucosamine 4,6-dehydratase: BKP56_11500.
D-Fructose 6-phosphate <=> D-Mannose 6-phosphate. D-Mannose 6-phosphate <=> D-Fructose 6-phosphate (R00772, EC 5.3.1.8). Catalysed by mannose-6-phosphate isomerase: BKP56_03720, BKP56_06170.
dTDP-4-dehydro-beta-L-rhamnose => dTDP-L-rhamnose. dTDP-L-rhamnose + NADP+ <=> dTDP-4-dehydro-beta-L-rhamnose + NADPH + H+ (R02777, EC 1.1.1.133). Catalysed by dTDP-4-dehydrorhamnose reductase: BKP56_03710.
UDP-glucose => UDP-glucuronate. UDP-glucose + H2O + 2 NAD+ <=> UDP-glucuronate + 2 NADH + 2 H+ (R00286, EC 1.1.1.22). Catalysed by UDPglucose 6-dehydrogenase: BKP56_11515.
UDP-N-acetyl-alpha-D-glucosamine <=> UDP-N-acetyl-D-mannosamine (R00420, EC 5.1.3.14). Catalysed by UDP-N-acetylglucosamine 2-epimerase (non-hydrolysing): BKP56_11620.
UDP-glucose <=> UDP-alpha-D-galactose (R00291, EC 5.1.3.2). Catalysed by UDP-glucose 4-epimerase: BKP56_11650.
D-Glucose 1-phosphate => ADP-glucose. ATP + D-Glucose 1-phosphate <=> Diphosphate + ADP-glucose (R00948, EC 2.7.7.27). Catalysed by glucose-1-phosphate adenylyltransferase: glgC (BKP56_06085), BKP56_06090.
alpha-D-Glucose 6-phosphate <=> D-Fructose 6-phosphate (R13199, EC 5.3.1.9). Catalysed by glucose-6-phosphate isomerase: pgi (BKP56_06680).
D-Fructose => D-Fructose 6-phosphate. ATP + D-Fructose <=> ADP + D-Fructose 6-phosphate (R00760, EC 2.7.1.4). Catalysed by fructokinase: BKP56_06660.

Name of this pathway: Biosynthesis of nucleotide sugars - Marinilactibacillus sp. 15R
KEGG pathway marr01250
Class: Pathway map

[Modules complete in this genome]
UDP-Glc biosynthesis, Glc => UDP-Glc (M00549)
UDP-Gal biosynthesis, Gal => UDP-Gal (M00554)
UDP-GlcNAc biosynthesis, prokaryotes, Fru-6P => UDP-GlcNAc (M00909)
UDP-MurNAc biosynthesis, Fru-6P => UDP-MurNAc (M00995)
UDP-GalNAcA biosynthesis, UDP-GlcNAc => UDP-GalNAcA (M01036)
